Pathway: Glycerophospholipid metabolism - Candidatus Endolissoclinum faulkneri L5
KEGG pathway efk00564
Organism: Candidatus Endolissoclinum faulkneri L5 (Prokaryotes > Bacteria > Alphaproteobacteria > Endolissoclinum)
The steps and any description are KEGG's general ones. This genome's genes are matched to them by orthology.
Class: Metabolism > Lipid metabolism

## Phosphatidylethanolamine (PE) biosynthesis, PA => PS => PE (module M00093, complete in this genome)
1. Phosphatidate => CDP-diacylglycerol. CTP + Phosphatidate <=> Diphosphate + CDP-diacylglycerol (R01799, EC 2.7.7.41). Catalysed by phosphatidate cytidylyltransferase: cdsA (P856_464).
2. CDP-diacylglycerol => Phosphatidylserine. CDP-diacylglycerol + L-Serine <=> CMP + Phosphatidylserine (R01800, EC 2.7.8.8). Catalysed by CDP-diacylglycerol---serine O-phosphatidyltransferase: pssA (P856_504).
3. Phosphatidylserine => Phosphatidylethanolamine. Phosphatidylserine <=> Phosphatidylethanolamine + CO2 (R02055, EC 4.1.1.65). Catalysed by phosphatidylserine decarboxylase: psd (P856_503).

## Further reactions
- sn-Glycerol 3-phosphate <=> Glycerone phosphate. sn-Glycerol 3-phosphate + NAD+ <=> Glycerone phosphate + NADH + H+ (R00842, EC 1.1.1.94). Catalysed by glycerol-3-phosphate dehydrogenase (NAD(P)+): gpsA2 (P856_294).
- 1-Acyl-sn-glycerol 3-phosphate => Phosphatidate. Phosphatidate + CoA <=> 1-Acyl-sn-glycerol 3-phosphate + Acyl-CoA (R02241, EC 2.3.1.51). Catalysed by 1-acyl-sn-glycerol-3-phosphate acyltransferase: plsC (P856_448).
- sn-Glycerol 3-phosphate <=> Glycerone phosphate. sn-Glycerol 3-phosphate + NADP+ <=> Glycerone phosphate + NADPH + H+ (R00844, EC 1.1.1.94). Catalysed by glycerol-3-phosphate dehydrogenase (NAD(P)+): gpsA2.
- sn-Glycerol 3-phosphate => 1-Acyl-sn-glycerol 3-phosphate. Acyl phosphate + sn-Glycerol 3-phosphate <=> 1-Acyl-sn-glycerol 3-phosphate + Orthophosphate (R12241, EC 2.3.1.275). Catalysed by acyl phosphate:glycerol-3-phosphate acyltransferase: plsY (P856_775).
- CDP-diacylglycerol => Phosphatidylglycerophosphate. CDP-diacylglycerol + sn-Glycerol 3-phosphate <=> CMP + Phosphatidylglycerophosphate (R01801, EC 2.7.8.5). Catalysed by CDP-diacylglycerol---glycerol-3-phosphate 3-phosphatidyltransferase: pgsA (P856_540).
- Phosphatidylglycerophosphate => Phosphatidylglycerol. Phosphatidylglycerophosphate + H2O <=> Phosphatidylglycerol + Orthophosphate (R02029, EC 3.1.3.27). Catalysed by phosphatidylglycerophosphatase A: pgpA (P856_748).

## Modules complete in this genome
- Phosphatidylethanolamine (PE) biosynthesis, PA => PS => PE (M00093)
